Purine metabolism in Lactobacillus acidophilus (strain ATCC 700396 / NCK56 / N2 / NCFM)
Subsystem of Path2Models BMID000000141178, a genome-scale metabolic model of Lactobacillus acidophilus (strain ATCC 700396 / NCK56 / N2 / NCFM). It holds 64 reactions and 66 genes.
The model assigns no subsystems; reactions are grouped by the KEGG pathway of their KEGG reaction, so a group may be only a fragment of its pathway. Arrows are two-way because the pipeline did not curate directions.

1. ATP:pyruvate 2-O-phosphotransferase (MNXR4545_i), EC 2.7.1.40
   pyruvate + ATP <-> H(+) + ADP + phosphoenolpyruvate  (intracellular)
   Genes: LBA0957
   KEGG R00200

2. GTP:pyruvate 2-O-phosphotransferase (MNXR59149_i), EC 2.7.1.40
   H(+) + pyruvate + GTP <-> H(+) + GDP(2-) + phosphoenolpyruvate  (intracellular)
   Genes: LBA0957
   KEGG R00430

3. 2'-Deoxyguanosine 5'-diphosphate:oxidized-thioredoxin 2'-oxidoreductase (MNXR55888_i), EC 1.17.4.1
   thioredoxin + GDP(2-) <-> thioredoxin disulfide + H2O + dGDP  (intracellular)
   Genes: LBA1750
   KEGG R02019

4. ATP:dGMP phosphotransferase (MNXR55214_i), EC 2.7.4.12, 2.7.4.8
   dGDP + ADP <-> ATP + dGMP(2-)  (intracellular)
   Genes: LBA1325 or LBA1745
   KEGG R02090

5. 2'-Deoxyguanosine 5'-triphosphate diphosphohydrolase (MNXR3894_i), EC 3.5.4.25, 3.6.1.-, 3.6.1.19, 3.6.1.23, 3.6.1.55, 3.6.1.56
   H2O + dGTP(3-) <-> H(+) + diphosphate(3-) + dGMP(2-)  (intracellular)
   Genes: LBA0426
   KEGG R01855

6. 5-phosphoribosylamine:diphosphate phospho-alpha-D-ribosyltransferase (glutamate-amidating) (MNXR55597_i), EC 2.4.2.14
   H2O + L-glutamine zwitterion + 5-phosphoribosyl diphosphate <-> diphosphate(3-) + 5-phosphonato-D-ribosylaminium(1-) + L-glutamate  (intracellular)
   Genes: LBA1555 or MetaCyc_GJO8_2513_MONOMER
   KEGG R01072

7. Xanthosine-5'-phosphate:L-glutamine amido-ligase (AMP-forming) (MNXR32727_i), EC 6.3.4.1, 6.3.5.2
   H2O + 5'-xanthylate(2-) + ATP + L-glutamine zwitterion <-> 2 H(+) + diphosphate(3-) + GMP(3-) + AMP + L-glutamate  (intracellular)
   Genes: LBA0245 or MetaCyc_GJO8_1717_MONOMER
   KEGG R01231

8. 5'-Phosphoribosylformylglycinamide:L-glutamine amido-ligase (ADP-forming) (MNXR55855_i), EC 6.3.5.3
   H2O + ATP + L-glutamine zwitterion + N(2)-formyl-N(1)-(5-phospho-D-ribosyl)glycinamide(2-) <-> H(+) + 2-(Formamido)-N1-(5-prime-phosphoribosyl)acetamidine + ADP + L-glutamate + phosphate  (intracellular)
   Genes: LBA1556 or LBA1557 or LBA1558 or MetaCyc_GJO8_2514_MONOMER or MetaCyc_GJO8_2515_MONOMER
   KEGG R04463

9. 2-(Formamido)-N1-(5-phosphoribosyl)acetamidine cyclo-ligase (ADP-forming) (MNXR55853_i), EC 6.3.3.1
   H(+) + ATP + 2-(Formamido)-N1-(5-prime-phosphoribosyl)acetamidine <-> H(+) + 5-amino-1-(5-phosphonato-D-ribosyl)imidazol-3-ium + ADP + phosphate  (intracellular)
   Genes: LBA1554 or MetaCyc_GJO8_2512_MONOMER
   KEGG R04208

10. 5-amino-1-(5-phospho-D-ribosyl)imidazole:carbon-dioxide ligase (ADP-forming) (MNXR590_i), EC 6.3.4.18
   2 H(+) + 5-carboxylatoamino-1-(5-O-phosphonato-D-ribosyl)imidazole(3-) + ADP + phosphate <-> ATP + 5-amino-1-(5-phosphonato-D-ribosyl)imidazol-3-ium + bicarbonate  (intracellular)
   Genes: LBA1560
   KEGG R07404

11. 1-(5-phospho-D-ribosyl)-5-amino-4-imidazolecarboxylate carboxy-lyase (MNXR592_i), EC 4.1.1.21
   2 H(+) + 5-amino-1-(5-phosphonato-D-ribosyl)imidazole-4-carboxylate <-> CO(2) + 5-amino-1-(5-phosphonato-D-ribosyl)imidazol-3-ium  (intracellular)
   KEGG R04209

12. inosine-5'-phosphate:NADP+ oxidoreductase (aminating) (MNXR2787_i), EC 1.6.6.8, 1.7.1.7
   2 H(+) + GMP(3-) + NADPH <-> IMP(2-) + NH4(+) + NADP(+)  (intracellular)
   Genes: LBA1893
   KEGG R01134

13. IMP:L-aspartate ligase (GDP-forming) (MNXR54990_i), EC 6.3.4.4
   H(+) + IMP(2-) + L-aspartate(1-) + GTP <-> 2 H(+) + GDP(2-) + N(6)-(1,2-dicarboxylatoethyl)-AMP(4-) + phosphate  (intracellular)
   Genes: LBA1892
   KEGG R01135

14. N6-(1,2-dicarboxyethyl)AMP AMP-lyase (fumarate-forming) (MNXR514_i), EC 4.3.2.2
   AMP + fumarate(2-) <-> N(6)-(1,2-dicarboxylatoethyl)-AMP(4-)  (intracellular)
   Genes: LBA1891 or MetaCyc_GJO8_3067_MONOMER
   KEGG R01083

15. ATP:GMP phosphotransferase (MNXR55568_i), EC 2.7.4.8
   H(+) + GMP(3-) + ATP <-> GDP(2-) + ADP  (intracellular)
   Genes: LBA1325 or LBA1745 or MetaCyc_GJO8_2845_MONOMER
   KEGG R00332

16. ATP:GDP phosphotransferase (MNXR55757_i), EC 2.7.4.6, 2.7.4.8
   H(+) + GTP + ADP <-> ATP + GDP(2-)  (intracellular)
   Genes: LBA0957
   KEGG R00330

17. GTP phosphohydrolase (MNXR55786_i), EC 3.6.1.15, 3.6.1.3, 3.6.1.5, 3.6.5.-, 3.6.5.1, 3.6.5.2, 3.6.5.3, 3.6.5.4, 3.6.5.5, 3.6.5.6, 3.6.5.n1
   H(+) + H2O + GTP <-> H(+) + GDP(2-) + phosphate  (intracellular)
   Genes: MetaCyc_GJO8_691_MONOMER
   KEGG R00335

18. IMP:NAD+ oxidoreductase (MNXR3100_i), EC 1.1.1.205
   H(+) + NADH(2-) + 5'-xanthylate(2-) <-> IMP(2-) + H2O + NAD(+)  (intracellular)
   Genes: LBA0199
   KEGG R01130

19. IMP:diphosphate phospho-D-ribosyltransferase (MNXR55640_i), EC 2.4.2.8
   hypoxanthine + 5-phosphoribosyl diphosphate <-> diphosphate(3-) + IMP(2-)  (intracellular)
   Genes: LBA0613
   KEGG R01132

20. Inosine 5'-triphosphate pyrophosphohydrolase (MNXR3904_i), EC 3.6.1.-, 3.6.1.19, 3.6.1.8
   H2O + ITP(3-) <-> H(+) + diphosphate(3-) + IMP(2-)  (intracellular)
   Genes: LBA0426
   KEGG R00720

21. IMP 1,2-hydrolase (decyclizing) (MNXR3099_i), EC 2.1.2.3, 3.5.4.10
   IMP(2-) + H2O <-> 5-formamido-1-(5-phospho-D-ribosyl)imidazole-4-carboxamide(2-)  (intracellular)
   Genes: LBA1552 or MetaCyc_GJO8_2509_MONOMER
   KEGG R01127

22. 10-Formyltetrahydrofolate:5'-phosphoribosyl-5-amino-4-imidazolecarboxamide formyltransferase (MNXR588_i), EC 2.1.2.3
   10-formyltetrahydrofolate(2-) + 5-amino-1-(5-phospho-D-ribosyl)imidazole-4-carboxamide(2-) <-> 5-formamido-1-(5-phospho-D-ribosyl)imidazole-4-carboxamide(2-) + (6S)-5,6,7,8-tetrahydrofolate  (intracellular)
   Genes: LBA1552 or LBA1153 or LBA1553 or LBA1562 or MetaCyc_GJO8_2509_MONOMER
   KEGG R04560

23. 5-formaminoimidazole-4-carboxamide-1-beta-D-ribofuranosyl 5'-monophosphate synthetase (MNXR589_i), EC 6.3.4.-
   ATP + 5-amino-1-(5-phospho-D-ribosyl)imidazole-4-carboxamide(2-) + formate <-> 5-formamido-1-(5-phospho-D-ribosyl)imidazole-4-carboxamide(2-) + ADP + phosphate  (intracellular)
   Genes: LBA1552
   KEGG R06975

24. 10-Formyltetrahydrofolate:5'-phosphoribosylglycinamide formyltransferase (MNXR2551_i), EC 2.1.2.2
   H(+) + N(2)-formyl-N(1)-(5-phospho-D-ribosyl)glycinamide(2-) + (6S)-5,6,7,8-tetrahydrofolate <-> 10-formyltetrahydrofolate(2-) + N(1)-(5-phospho-D-ribosyl)glycinamide(1-)  (intracellular)
   Genes: LBA1553 or LBA1153 or LBA1552 or LBA1562 or MetaCyc_GJO8_2512_MONOMER
   KEGG R04325

25. 5-Phospho-D-ribosylamine:glycine ligase (ADP-forming) (MNXR4421_i), EC 6.3.4.13
   H(+) + N(1)-(5-phospho-D-ribosyl)glycinamide(1-) + ADP + phosphate <-> glycine + ATP + 5-phosphonato-D-ribosylaminium(1-)  (intracellular)
   Genes: LBA1551 or MetaCyc_GJO8_2508_MONOMER
   KEGG R04144

26. 5'-Inosinate phosphoribohydrolase (MNXR56494_i), EC 3.2.2.12
   hypoxanthine + D-ribose 5-phosphate <-> IMP(2-) + H2O  (intracellular)
   Genes: LBA0613
   KEGG R01128

27. ATP:polynucleotide adenylyltransferase (MNXR59150_i), EC 2.7.7.19, 2.7.7.48, 2.7.7.6
   ATP + A 3'-phosphopolynucleotide <-> diphosphate(3-) + A 3'-phosphopolynucleotide  (intracellular)
   Genes: LBA0232 or LBA0284 or LBA0285 or LBA0317 or LBA1324
   KEGG R00435

28. GTP:RNA guanylyltransferase (DNA-directed) (MNXR59156_i), EC 2.7.7.48, 2.7.7.6
   A 3'-phosphopolynucleotide + GTP <-> diphosphate(3-) + A 3'-phosphopolynucleotide  (intracellular)
   Genes: LBA0232 or LBA0284 or LBA0285 or LBA0317 or LBA1324
   KEGG R00441

29. Deoxyadenosine 5'-triphosphate:DNA deoxynucleotidyltransferase (DNA-directed) (MNXR14582_i), EC 2.7.7.7
   diphosphate(3-) + DNA <-> dATP + DNA  (intracellular)
   Genes: LBA0002 or LBA0376 or LBA0383 or LBA0706 or LBA0840 or LBA0955 or LBA1261 or LBA1550 or LBA1648
   KEGG R00375

30. 2'-Deoxyadenosine 5'-triphosphate:oxydized-thioredoxin 2'-oxidoreductase (MNXR4645_i), EC 1.17.4.2
   thioredoxin + ATP <-> thioredoxin disulfide + H2O + dATP  (intracellular)
   Genes: LBA0041 or LBA0160
   KEGG R02014

31. dATP:pyruvate 2-O-phosphotransferase (MNXR59224_i), EC 2.7.1.40
   pyruvate + dATP <-> H(+) + dADP + phosphoenolpyruvate  (intracellular)
   Genes: LBA0957
   KEGG R01138

32. 2'-Deoxyadenosine 5'-diphosphate:oxidized-thioredoxin 2'-oxidoreductase (MNXR55886_i), EC 1.17.4.1
   thioredoxin + ADP <-> thioredoxin disulfide + H2O + dADP  (intracellular)
   Genes: LBA1750 or MetaCyc_GJO8_2853_MONOMER
   KEGG R02017

33. ATP:dAMP phosphotransferase (MNXR55198_i), EC 2.7.4.11, 2.7.4.3
   dADP + ADP <-> ATP + dAMP  (intracellular)
   Genes: LBA0312
   KEGG R01547

34. ATP:dADP phosphotransferase (MNXR55765_i), EC 2.7.4.6
   ATP + dADP <-> dATP + ADP  (intracellular)
   Genes: LBA0957
   KEGG R01137

35. 2'-Deoxyguanosine 5'-triphosphate:oxydized-thioredoxin 2'-oxidoreductase (MNXR4647_i), EC 1.17.4.2
   thioredoxin + GTP <-> thioredoxin disulfide + H2O + dGTP(3-)  (intracellular)
   Genes: LBA0041 or LBA0160
   KEGG R02020

36. Deoxyguanosine 5'-triphosphate:DNA deoxynucleotidyltransferase (DNA-directed) (MNXR14583_i), EC 2.7.7.7
   diphosphate(3-) + DNA <-> dGTP(3-) + DNA  (intracellular)
   Genes: LBA0002 or LBA0376 or LBA0383 or LBA0706 or LBA0840 or LBA0955 or LBA1261 or LBA1550 or LBA1648
   KEGG R00376

37. dGTP:pyruvate 2-O-phosphotransferase (MNXR59293_i), EC 2.7.1.40
   pyruvate + dGTP(3-) <-> H(+) + dGDP + phosphoenolpyruvate  (intracellular)
   Genes: LBA0957
   KEGG R01858

38. ATP:dGDP phosphotransferase (MNXR55762_i), EC 2.7.4.6
   H(+) + ATP + dGDP <-> dGTP(3-) + ADP  (intracellular)
   Genes: LBA0957
   KEGG R01857

39. AMP:diphosphate phospho-D-ribosyltransferase (MNXR54984_i), EC 2.4.2.7, 2.4.2.8
   adenine + 5-phosphoribosyl diphosphate <-> diphosphate(3-) + AMP  (intracellular)
   Genes: LBA1242
   KEGG R00190

40. Xanthosine-5'-phosphate:ammonia ligase (AMP-forming) (MNXR2788_i), EC 6.3.4.1, 6.3.5.2
   2 H(+) + diphosphate(3-) + GMP(3-) + AMP <-> NH4(+) + 5'-xanthylate(2-) + ATP  (intracellular)
   Genes: LBA0245
   KEGG R01230

41. Deoxyadenosine aminohydrolase (MNXR1403_i), EC 3.5.4.17, 3.5.4.4
   H(+) + H2O + 2'-deoxyadenosine <-> NH4(+) + 2'-deoxyinosine  (intracellular)
   Genes: LBA1535
   KEGG R02556

42. Adenosine aminohydrolase (MNXR466_i), EC 3.5.4.4
   H(+) + H2O + adenosine <-> NH4(+) + inosine  (intracellular)
   Genes: LBA1535
   KEGG R01560

43. Inosine ribohydrolase (MNXR56144_i), EC 3.2.2.1, 3.2.2.2, 3.2.2.8
   H2O + inosine <-> hypoxanthine + beta-D-ribose  (intracellular)
   Genes: LBA0591 or LBA0865
   KEGG R01770

44. Adenosine ribohydrolase (MNXR56080_i), EC 3.2.2.1, 3.2.2.7, 3.2.2.8
   H2O + adenosine <-> adenine + beta-D-ribose  (intracellular)
   Genes: LBA0591 or LBA0865
   KEGG R01245

45. Guanosine ribohydrolase (MNXR56161_i), EC 3.2.2.1, 3.2.2.2, 3.2.2.8
   H2O + guanosine <-> guanine + beta-D-ribose  (intracellular)
   Genes: LBA0591 or LBA0865
   KEGG R01677

46. Xanthosine ribohydrolase (MNXR56361_i), EC 3.2.2.1
   H2O + xanthosine <-> 9H-xanthine + beta-D-ribose  (intracellular)
   Genes: LBA0591 or LBA0865
   KEGG R02143

47. XMP:pyrophosphate phosphoribosyltransferase (MNXR56050_i), EC 2.4.2.22, 2.4.2.8
   9H-xanthine + 5-phosphoribosyl diphosphate <-> diphosphate(3-) + 5'-xanthylate(2-)  (intracellular)
   Genes: LBA0613 or LBA0240
   KEGG R02142

48. GMP:diphosphate 5-phospho-alpha-D-ribosyltransferase (MNXR55611_i), EC 2.4.2.22, 2.4.2.7, 2.4.2.8
   guanine + 5-phosphoribosyl diphosphate <-> diphosphate(3-) + GMP(3-)  (intracellular)
   Genes: LBA0613 or LBA0240 or LBA1242
   KEGG R01229

49. GTP diphosphohydrolase (diphosphate-forming) (MNXR3897_i), EC 3.5.4.25, 3.6.1.19, 3.6.1.55, 3.6.1.8, 3.6.1.9
   H2O + GTP <-> H(+) + diphosphate(3-) + GMP(3-)  (intracellular)
   Genes: LBA0426
   KEGG R00426

50. XTP pyrophosphohydrolase (MNXR3896_i), EC 3.6.1.-, 3.6.1.19
   H(+) + diphosphate(3-) + 5'-xanthylate(2-) <-> XTP(3-) + H2O  (intracellular)
   Genes: LBA0426
   KEGG R02720

51. 2'-Deoxyinosine-5'-triphosphate pyrophosphohydrolase (MNXR55792_i), EC 3.6.1.-, 3.6.1.19
   dITP + H2O <-> H(+) + diphosphate(3-) + dIMP  (intracellular)
   Genes: LBA0426
   KEGG R03531

52. 1-(5'-Phosphoribosyl)-5-amino-4-imidazolecarboxamide:pyrophosphate phosphoribosyltransferase (MNXR54985_i), EC 2.4.2.7
   5-phosphoribosyl diphosphate + 5-amino-4-imidazolecarboxyamide <-> diphosphate(3-) + 5-amino-1-(5-phospho-D-ribosyl)imidazole-4-carboxamide(2-)  (intracellular)
   Genes: LBA1242
   KEGG R04378

53. 1-(5'-Phosphoribosyl)-5-amino-4-(N-succinocarboxamide)-imidazole AMP-lyase (MNXR515_i), EC 4.3.2.2
   (2S)-2-[5-amino-1-(5-O-phosphonato-beta-D-ribosyl)imidazole-4-carboxamido]succinate <-> 5-amino-1-(5-phospho-D-ribosyl)imidazole-4-carboxamide(2-) + fumarate(2-)  (intracellular)
   Genes: LBA1891 or MetaCyc_GJO8_3067_MONOMER
   KEGG R04559

54. guanosine:phosphate alpha-D-ribosyltransferase (MNXR4524_i), EC 2.4.2.1, 2.4.2.15
   guanine + alpha-D-ribose 1-phosphate(2-) <-> guanosine + phosphate  (intracellular)
   KEGG R02147

55. Adenosine:phosphate alpha-D-ribosyltransferase (MNXR4522_i), EC 2.4.2.1, 2.4.2.28
   adenosine + phosphate <-> adenine + alpha-D-ribose 1-phosphate(2-)  (intracellular)
   Genes: LBA0591 or LBA0865
   KEGG R01561

56. D-Ribose 1,5-phosphomutase (MNXR55844_i), EC 5.4.2.2, 5.4.2.7
   alpha-D-ribose 1-phosphate(2-) <-> D-ribose 5-phosphate  (intracellular)
   Genes: LBA0687
   KEGG R01057

57. ATP:D-ribose-5-phosphate diphosphotransferase (MNXR55861_i), EC 2.7.6.1
   H(+) + AMP + 5-phosphoribosyl diphosphate <-> ATP + D-ribose 5-phosphate  (intracellular)
   Genes: LBA0131 or LBA0224
   KEGG R01049

58. ADP-ribose ribophosphohydrolase (MNXR54983_i), EC 3.6.1.-, 3.6.1.13, 3.6.1.21, 3.6.1.53
   H2O + ADP-D-ribose <-> 2 H(+) + AMP + D-ribose 5-phosphate  (intracellular)
   Genes: LBA0819
   KEGG R01054

59. 1-(5-Phosphoribosyl)-5-amino-4-carboxyimidazole:L-aspartate ligase (ADP-forming) (MNXR4425_i), EC 6.3.2.6
   H(+) + (2S)-2-[5-amino-1-(5-O-phosphonato-beta-D-ribosyl)imidazole-4-carboxamido]succinate + ADP + phosphate <-> ATP + L-aspartate(1-) + 5-amino-1-(5-phosphonato-D-ribosyl)imidazole-4-carboxylate  (intracellular)
   Genes: LBA1559
   KEGG R04591

60. 5-carboxyamino-1-(5-phospho-D-ribosyl)imidazole carboxymutase (MNXR591_i), EC 5.4.99.18
   5-amino-1-(5-phosphonato-D-ribosyl)imidazole-4-carboxylate <-> 5-carboxylatoamino-1-(5-O-phosphonato-D-ribosyl)imidazole(3-)  (intracellular)
   Genes: LBA1561
   KEGG R07405

61. ATP:AMP phosphotransferase (MNXR479_i), EC 2.7.4.3
   AMP + ATP <-> 2 ADP  (intracellular)
   Genes: LBA0312 or MetaCyc_GJO8_1861_MONOMER
   KEGG R00127

62. ATP:GTP 3'-diphosphotransferase (MNXR55610_i), EC 2.7.6.5
   H(+) + AMP + guanosine 3'-diphosphate 5'-triphosphate <-> ATP + GTP  (intracellular)
   Genes: LBA0646 or LBA0932
   KEGG R00429

63. ATP:ADP phosphatransferase (MNXR883_i), EC 2.4.2.12, 2.7.4.6, 3.6.4.10
   ATP + ADP <-> ATP + ADP  (intracellular)
   Genes: LBA0957
   KEGG R00124

64. ATP phosphohydrolase (MNXR892_i), EC 3.6.3.6
   H2O + ATP <-> H(+) + ADP + phosphate  (intracellular)
   Genes: MetaCyc_GJO8_674_MONOMER or MetaCyc_GJO8_691_MONOMER or MetaCyc_GJO8_1788_MONOMER
   KEGG R00086

Genes: LBA0957, LBA0131, LBA0224, LBA0687, LBA1750, LBA1555, MetaCyc_GJO8_2513_MONOMER, LBA1551, MetaCyc_GJO8_2508_MONOMER, LBA1553, LBA1153, LBA1552, LBA1562, MetaCyc_GJO8_2512_MONOMER, LBA1554, MetaCyc_GJO8_2509_MONOMER, LBA1891, MetaCyc_GJO8_3067_MONOMER, LBA1559, LBA0232, LBA0284, LBA0285, LBA0317, LBA1324, LBA0041, LBA0160, LBA0002, LBA0376, LBA0383, LBA0706, LBA0840, LBA0955, LBA1261, LBA1550, LBA1648, MetaCyc_GJO8_2853_MONOMER, LBA0312, MetaCyc_GJO8_1861_MONOMER, LBA1892, LBA1242, LBA1535, LBA0591, LBA0865, LBA1893, LBA0199, LBA0245, MetaCyc_GJO8_1717_MONOMER, LBA0613, LBA0240, LBA1325, LBA1745, MetaCyc_GJO8_2845_MONOMER, LBA0646, LBA0932, LBA1556, LBA1557, LBA1558, MetaCyc_GJO8_2514_MONOMER, MetaCyc_GJO8_2515_MONOMER, LBA0426, LBA0819, LBA1560, LBA1561, MetaCyc_GJO8_691_MONOMER, MetaCyc_GJO8_674_MONOMER, MetaCyc_GJO8_1788_MONOMER